SRR9275430.asm1 (Gibbons-Lab/2021_microbiome_course_data): Arginine and proline metabolism
Organism: an organism or community that the file does not name
32 reactions and 20 genes.
The model file names no subsystems; reactions are grouped by the subsystem or pathway that their identifiers have in BiGG, VMH, KEGG or MetaCyc, so a group may be only a fragment of its pathway.

1. Aminobutyraldehyde dehydrogenase (ABUTD), EC 1.2.1.-, 1.2.1.19, 1.2.1.3
   4-Aminobutanal + H2O + NAD+ -> 4-Aminobutanoate + 2 H+ + NADH  (cytosol)
   Genes: k141_62_131
   Rhea 19105, 19106; KEGG R02549; MetaNetX MNXR95191

2. 4-aminobutyrate transaminase (ABTA), EC 2.6.1.19
   4-Aminobutanoate + 2-Oxoglutarate -> L-Glutamate + Succinic semialdehyde  (cytosol)
   Genes: k141_58_27 or k141_62_68
   Rhea 23352, 23353; KEGG R01648; MetaNetX MNXR95186

3. N-acetylglutamate synthase (ACGS), EC 2.3.1.1
   Acetyl-CoA + L-Glutamate -> N-Acetyl-L-glutamate + CoA + H+  (cytosol)
   Genes: k141_62_70
   Rhea 24292, 24293; KEGG R00259; MetaNetX MNXR95259

4. Acetylglutamate kinase (ACGK), EC 2.7.2.8
   N-Acetyl-L-glutamate + ATP -> N-Acetyl-L-glutamyl 5-phosphate + ADP  (cytosol)
   Genes: k141_62_69
   Rhea 14629, 14630; KEGG R02649; MetaNetX MNXR95256

5. N-acetyl-g-glutamyl-phosphate reductase (AGPR), EC 1.2.1.38
   N-Acetyl-L-glutamate 5-semialdehyde + NADP+ + Phosphate <-> N-Acetyl-L-glutamyl 5-phosphate + H+ + NADPH  (cytosol)
   Genes: k141_62_71
   Rhea 21588, 21589; KEGG R03443; MetaNetX MNXR95530

6. Acetylornithine transaminase (ACOTA), EC 2.6.1.11
   N2-Acetyl-L-ornithine + 2-Oxoglutarate <-> N-Acetyl-L-glutamate 5-semialdehyde + L-Glutamate  (cytosol)
   Genes: k141_62_68
   Rhea 18049, 18050; KEGG R02283; MetaNetX MNXR95388

7. Glutamate 5-kinase (GLU5K), EC 2.7.2.11
   ATP + L-Glutamate -> ADP + L-Glutamate 5-phosphate  (cytosol)
   Genes: k141_29_47 or k141_62_36
   Rhea 14877, 14878; KEGG R00239; MetaNetX MNXR100277

8. Glutamate-5-semialdehyde dehydrogenase (G5SD), EC 1.2.1.41
   L-Glutamate 5-phosphate + H+ + NADPH -> L-Glutamate 5-semialdehyde + NADP+ + Phosphate  (cytosol)
   Genes: k141_62_36
   Rhea 19541, 19542; KEGG R03313; MetaNetX MNXR99896

9. L-glutamate 5-semialdehyde dehydratase (spontaneous) (G5SADs)
   L-Glutamate 5-semialdehyde -> 1-Pyrroline-5-carboxylate + H2O + H+  (cytosol)
   Genes: none (spontaneous)
   Rhea 28234, 28235; KEGG R03314; MetaNetX MNXR99897

10. Pyrroline-5-carboxylate reductase (P5CR), EC 1.5.1.2
   1-Pyrroline-5-carboxylate + 2 H+ + NADPH -> NADP+ + L-Proline  (cytosol)
   Genes: k141_49_39
   Rhea 14109, 14110; KEGG R01251; MetaNetX MNXR102302

11. Pyrroline-5-carboxylate reductase(nadh) (P5CRx), EC 1.5.1.2, 1.5.99.8
   1-Pyrroline-5-carboxylate + 2 H+ + NADH -> NAD+ + L-Proline  (cytosol)
   Genes: k141_49_39
   Rhea 14105, 14106; KEGG R01248; MetaNetX MNXR102303

12. Ornithine transaminase (ORNTA), EC 2.6.1.13
   2-Oxoglutarate + Ornithine <-> L-Glutamate 5-semialdehyde + L-Glutamate  (cytosol)
   Genes: k141_62_68
   Rhea 25160, 25161; KEGG R00667; MetaNetX MNXR102220

13. Glutamate 5 semialdehyde dehydrogenase (G5SD2), EC 1.2.1.41
   L-Glutamate 5-phosphate + H+ + NADH -> L-Glutamate 5-semialdehyde + NAD+ + Phosphate  (cytosol)
   Genes: k141_62_36
   MetaNetX MNXR99898

14. Succinate-semialdehyde dehydrogenase (NAD) (SSALx), EC 1.2.1.16, 1.2.1.24
   H2O + NAD+ + Succinic semialdehyde -> 2 H+ + NADH + Succinate  (cytosol)
   Genes: k141_23_104 or k141_62_131
   Rhea 13217, 13218; KEGG R00713; MetaNetX MNXR104540

15. Succinate-semialdehyde dehydrogenase (NADP) (SSALy), EC 1.2.1.16, 1.2.1.79
   H2O + NADP+ + Succinic semialdehyde -> 2 H+ + NADPH + Succinate  (cytosol)
   Genes: k141_23_104 or k141_62_131
   Rhea 13213, 13214; KEGG R00714; MetaNetX MNXR104541

16. Acetylornithine deacetylase (ACODA), EC 3.5.1.14, 3.5.1.16
   N2-Acetyl-L-ornithine + H2O -> Acetate + Ornithine  (cytosol)
   Genes: k141_62_70
   Rhea 15941, 15942; KEGG R00669; MetaNetX MNXR95377

17. Ornithine carbamoyltransferase (OCBT), EC 2.1.3.3
   Carbamoyl phosphate + Ornithine <-> L-Citrulline + H+ + Phosphate  (cytosol)
   Genes: k141_62_67
   Rhea 19513, 19514; KEGG R01398; MetaNetX MNXR102137

18. Argininosuccinate synthase (ARGSS), EC 6.3.4.5
   L-Aspartate + ATP + L-Citrulline -> AMP + N(omega)-(L-Arginino)succinate + H+ + Diphosphate  (cytosol)
   Genes: k141_62_64 or k141_62_65
   Rhea 10932, 10933; KEGG R01954; MetaNetX MNXR138060

19. Argininosuccinate lyase (ARGSL), EC 4.3.2.1
   N(omega)-(L-Arginino)succinate <-> L-Arginine + Fumarate  (cytosol)
   Genes: k141_36_18 or k141_62_64 or k141_62_65
   Rhea 24020, 24021; KEGG R01086; MetaNetX MNXR138059

20. L Arginine pyruvate transaminase (ARUH), EC 2.6.1.84
   L-Arginine + Pyruvate <-> 2-Oxoarginine + L-Alanine  (cytosol)
   Genes: k141_58_21
   Rhea 13833, 13834; KEGG R08197; MetaNetX MNXR96038

21. Adenosylmethionine decarboxylase (ADMDC), EC 4.1.1.50
   S-Adenosyl-L-methionine + H+ -> S-Adenosylmethioninamine + CO2  (cytosol)
   Rhea 15981, 15982; KEGG R00178; MetaNetX MNXR95455

22. Spermidine synthase (SPMS), EC 2.5.1.16
   S-Adenosylmethioninamine + Putrescine -> 5-Methylthioadenosine + H+ + Spermidine  (cytosol)
   Rhea 12721, 12722; KEGG R01920; MetaNetX MNXR95860

23. Methylthioadenosine nucleosidase (MTAN), EC 3.2.2.16, 3.2.2.9
   5-Methylthioadenosine + H2O -> 5-Methylthio-D-ribose + Adenine  (cytosol)
   Genes: k141_63_86
   Rhea 13617, 13618; KEGG R01401; MetaNetX MNXR101744

24. 5-methylthioribose kinase (MTRK), EC 2.7.1.100
   5-Methylthio-D-ribose + ATP -> 5-Methylthio-5-deoxy-D-ribose 1-phosphate + ADP + H+  (cytosol)
   Rhea 22312, 22313; KEGG R04143; MetaNetX MNXR101760

25. 5-methylthioribose-1-phosphate isomerase (MTRI), EC 5.3.1.23
   5-Methylthio-5-deoxy-D-ribose 1-phosphate <-> 5-Methylthio-5-deoxy-D-ribulose 1-phosphate  (cytosol)
   Rhea 19989, 19990; KEGG R04420; MetaNetX MNXR101759

26. 5-Methylthio-5-deoxy-D-ribulose 1-phosphate dehydratase (MDRPD), EC 4.2.1.109
   5-Methylthio-5-deoxy-D-ribulose 1-phosphate -> 2,3-diketo-5-methylthio-1-phosphopentane + H2O  (cytosol)
   Rhea 15549, 15550; KEGG R07392; MetaNetX MNXR125830

27. Carbamoyl-phosphate synthase (glutamine-hydrolysing) (CBPS), EC 6.3.5.5
   2 ATP + L-Glutamine + H2O + Bicarbonate -> 2 ADP + Carbamoyl phosphate + L-Glutamate + 2 H+ + Phosphate  (cytosol)
   Genes: k141_12_60 or k141_12_61 or k141_31_9 or (k141_12_60 and k141_12_61)
   Rhea 18633, 18634; KEGG R00575; MetaNetX MNXR96485

28. L erythro 4 Hydroxyglutamate2 oxoglutarate aminotransferase (EHGLAT), EC 2.6.1.23
   2-Oxoglutarate + L erythro 4 Hydroxyglutamate -> 4 Hydroxy 2 oxoglutarate + L-Glutamate  (cytosol)
   Genes: k141_29_48
   MetaNetX MNXR97908

29. L hydroxyproline reductase  NAD (HPROa), EC 1.5.1.12, 1.5.1.2
   L 1 Pyrroline 3 hydroxy 5 carboxylate + 2 H+ + NADH -> Trans 4 Hydroxy L proline + NAD+  (cytosol)
   Genes: k141_49_39
   KEGG R03291; MetaNetX MNXR100698

30. L hydroxyproline reductase  NADP (HPROb), EC 1.5.1.12, 1.5.1.2
   L 1 Pyrroline 3 hydroxy 5 carboxylate + 2 H+ + NADPH <-> Trans 4 Hydroxy L proline + NADP+  (cytosol)
   Genes: k141_49_39
   KEGG R03293; MetaNetX MNXR100699

31. Trans-4-Hydroxy-L-proline:NAD+ 5-oxidoreductase Arginine and proline metabolism EC:1.5.1.2 (HPROx), EC 1.5.1.12
   Trans 4 Hydroxy L proline + NAD+ <-> L 1 Pyrroline 3 hydroxy 5 carboxylate + 2 H+ + NADH  (cytosol)
   Genes: k141_49_39
   KEGG R03291; MetaNetX MNXR100698

32. PY5CDHE
   L 1 Pyrroline 3 hydroxy 5 carboxylate + 2 H2O + NADP+ -> L erythro 4 Hydroxyglutamate + H+ + NADPH  (cytosol)

Genes: k141_58_27, k141_62_68, k141_62_131, k141_62_69, k141_62_70, k141_62_71, k141_36_18, k141_62_64, k141_62_65, k141_58_21, k141_12_60, k141_12_61, k141_31_9, k141_29_48, k141_62_36, k141_29_47, k141_49_39, k141_63_86, k141_62_67, k141_23_104